Alanine and Aspartate Metabolism in Cardiobacterium hominis ATCC 15826
Subsystem of EMBL GEMs Cardiobacterium hominis ATCC 15826, a genome-scale metabolic model of Cardiobacterium hominis ATCC 15826. It holds 7 reactions and 6 genes.
The model file names no subsystems; reactions are grouped by the subsystem or pathway that their identifiers have in BiGG, VMH, KEGG or MetaCyc, so a group may be only a fragment of its pathway.

- L-Alanine <=> D-Alanine in the cytosol. Alanine racemase (EC 5.1.1.1), encoded by WP_004139199.1.
- 2-Oxoglutarate + L-Alanine <=> L-Glutamate + Pyruvate in the cytosol. L-alanine transaminase (EC 2.6.1.2), encoded by EL199_RS01805.
- 2-Oxoglutarate + L-Aspartate <=> L-Glutamate + Oxaloacetate in the cytosol. Aspartate transaminase (EC 2.6.1.1), encoded by EL199_RS07595.
- 4-Phospho-L-aspartate + H+ + Nicotinamide adenine dinucleotide phosphate - reduced => L-Aspartate 4-semialdehyde + Nicotinamide adenine dinucleotide phosphate + Phosphate in the cytosol. Aspartate semialdehyde dehydrogenase  irreversible (EC 1.2.1.11), encoded by asd.
- L-Asparagine + H2O => L-Aspartate + Ammonium in the cytosol. L-asparaginase (EC 3.5.1.38), encoded by WP_004143214.1.
- L-Aspartate => Fumarate + Ammonium in the cytosol. L-aspartase (EC 4.3.1.1), encoded by aspA.
- L-Asparagine + H2O => L-Aspartate + Ammonium in the periplasm. L-asparaginase (EC 3.5.1.38), encoded by WP_004143214.1.

Genes: WP_004139199.1, EL199_RS01805, asd, WP_004143214.1, aspA, EL199_RS07595